Path2Models BMID000000140412: Benzoxazinoid biosynthesis
Organism: Escherichia coli O7:K1 (strain IAI39 / ExPEC)
1 reaction and 3 genes.
The model assigns no subsystems; reactions are grouped by the KEGG pathway of their KEGG reaction, so a group may be only a fragment of its pathway. Arrows are two-way because the pipeline did not curate directions.

1. (1S,2R)-1-C-(indol-3-yl)glycerol 3-phosphate D-glyceraldehyde-3-phosphate-lyase, EC 4.1.2.8, 4.2.1.20
   indole + D-glyceraldehyde 3-phosphate ⇌ (1S,2R)-1-C-(indol-3-yl)glycerol 3-phosphate(2-)  (intracellular)
   Genes: ECIAI39_1597 or MetaCyc_GJ8I_1661_MONOMER or MetaCyc_GJ8I_1662_MONOMER

Genes: ECIAI39_1597, MetaCyc_GJ8I_1661_MONOMER, MetaCyc_GJ8I_1662_MONOMER